Cardiolipin Biosynthesis CL(a-13:0/i-19:0/i-17:0/i-20:0) (SMP0047724, PW048630)

Organism: Homo sapiens
Category: Disease

Reactions:
1. NADH + Dihydroxyacetone phosphate + Hydrogen Ion => NAD + Glycerol 3-phosphate; catalysed by Glycerol-3-phosphate dehydrogenase [NAD(+)], cytoplasmic (GPD1)
2. Anteisotridecanoyl-CoA + Glycerol 3-phosphate => Coenzyme A + LPA(a-13:0/0:0); catalysed by Glycerol-3-phosphate acyltransferase 1, mitochondrial (GPAM)
3. LPA(a-13:0/0:0) + Isononadecanoyl-CoA => Coenzyme A + PA(a-13:0/i-19:0); catalysed by 1-acyl-sn-glycerol-3-phosphate acyltransferase epsilon (AGPAT5)
4. Cytidine triphosphate + PA(a-13:0/i-19:0) => CDP-DG(a-13:0/i-19:0) + Pyrophosphate; catalysed by Phosphatidate cytidylyltransferase 2 (CDS2); EC 2.7.7.41
5. CDP-DG(a-13:0/i-19:0) + Glycerol 3-phosphate => Cytidine monophosphate + PGP(a-13:0/i-19:0); catalysed by CDP-diacylglycerol--glycerol-3-phosphate 3-phosphatidyltransferase, mitochondrial (PGS1); EC 2.7.8.5
6. Water + PGP(a-13:0/i-19:0) => PG(a-13:0/i-19:0) + Phosphate; catalysed by Phosphatidylglycerophosphatase and protein-tyrosine phosphatase 1 (PTPMT1)
7. PG(a-13:0/i-19:0) + CDP-DG(i-17:0/i-20:0) => Cytidine monophosphate + CL(a-13:0/i-19:0/i-17:0/i-20:0); catalysed by Cardiolipin synthase (CRLS1)

Linked pathways:
Glycolysis via Dihydroxyacetone phosphate

Proteins:
Phosphatidate cytidylyltransferase 2 (CDS2, O95674); Cardiolipin synthase (CRLS1, Q9UJA2); CDP-diacylglycerol--glycerol-3-phosphate 3-phosphatidyltransferase, mitochondrial (PGS1, Q32NB8); Glycerol-3-phosphate acyltransferase 1, mitochondrial (GPAM, Q9HCL2); Glycerol-3-phosphate dehydrogenase [NAD(+)], cytoplasmic (GPD1, P21695); Phosphatidylglycerophosphatase and protein-tyrosine phosphatase 1 (PTPMT1, Q8WUK0); 1-acyl-sn-glycerol-3-phosphate acyltransferase epsilon (AGPAT5, Q9NUQ2)

Metabolites:
Anteisotridecanoyl-CoA; CDP-DG(a-13:0/i-19:0); CDP-DG(i-17:0/i-20:0); CL(a-13:0/i-19:0/i-17:0/i-20:0); Coenzyme A; Cytidine monophosphate; Cytidine triphosphate; Dihydroxyacetone phosphate; Glycerol 3-phosphate; Hydrogen Ion; Isononadecanoyl-CoA; LPA(a-13:0/0:0); NAD; NADH; PA(a-13:0/i-19:0); PG(a-13:0/i-19:0); PGP(a-13:0/i-19:0); Phosphate; Pyrophosphate; Water

Summary:
Cardiolipin (CL) is an important component of the inner mitochondrial membrane where it constitutes about 20% of the total lipid composition. It is essential for the optimal function of numerous enzymes that are involved in mitochondrial energy metabolism. (Wikipedia) Cardiolipin biosynthesis occurs mainly in the mitochondria, but there also exists an alternative synthesis route for CDP-diacylglycerol that takes place in the endoplasmic reticulum. This second route may supplement this pathway. All membrane-localized enzymes are coloured dark green in the image. First, dihydroxyacetone phosphate (or glycerone phosphate) from glycolysis is used by the cytosolic enzyme glycerol-3-phosphate dehydrogenase [NAD(+)] to synthesize sn-glycerol 3-phosphate. Second, the mitochondrial outer membrane enzyme glycerol-3-phosphate acyltransferase esterifies an acyl-group to the sn-1 position of sn-glycerol 3-phosphate to form 1-acyl-sn-glycerol 3-phosphate (lysophosphatidic acid or LPA). Third, the enzyme 1-acyl-sn-glycerol-3-phosphate acyltransferase converts LPA into phosphatidic acid (PA or 1,2-diacyl-sn-glycerol 3-phosphate) by esterifying an acyl-group to the sn-2 position of the glycerol backbone. PA is then transferred to the inner mitochondrial membrane to continue cardiolipin synthesis. Fourth, magnesium-dependent phosphatidate cytidylyltransferase catalyzes the conversion of PA into CDP-diacylglycerol. Fifth, CDP-diacylglycerol--glycerol-3-phosphate 3-phosphatidyltransferase synthesizes phosphatidylglycerophosphate (PGP). Sixth, phosphatidylglycerophosphatase and protein-tyrosine phosphatase dephosphorylates PGP to form phosphatidylglycerol (PG). Last, cardiolipin synthase catalyzes the synthesis of cardiolipin by transferring a phosphatidyl group from a second CDP-diacylglycerol to PG. It requires a divalent metal cation cofactor. Newly synthesized cardiolipins undergo remodeling, a process carried out by the enzyme tafazzin. A mutated tafazzin gene disrupts this post-synthetic remodeling and causes Barth syndrome (BTHS), an X-linked human disease (PMID: 16973164). BTHS patients seem to lack acyl specificity and consequently, many potential cardiolipin species can exist (PMID: 16226238).

References:
PMID 16678169, PMID 21173190, PMID 22409430, PMID 18238778, PMID 16460752, PMID 24549054, PMID 7772607, PMID 14702039, PMID 17974005